One subsystem of 17485 (SBRG/Pseudomonas_putida_GEMs), a genome-scale metabolic model of an organism or community that the file does not name: 21 reactions and 22 genes.
The model file names no subsystems; reactions are grouped by the subsystem or pathway that their identifiers have in BiGG, VMH, KEGG or MetaCyc, so a group may be only a fragment of its pathway.

1. Alanyl tRNA synthetase, EC 6.1.1.7
   L-Alanine + ATP + TRNA(Ala) => L-Alanyl-tRNA(Ala) + AMP + Diphosphate  (cytosol)
   Genes: PP_4474

2. Arginyl tRNA synthetase, EC 6.1.1.19
   L-Arginine + ATP + TRNA(Arg) => AMP + L-Arginyl-tRNA(Arg) + Diphosphate  (cytosol)
   Genes: PP_5089

3. Aspartyl tRNA synthetase, EC 6.1.1.12
   L-Aspartate + ATP + TRNA(Asp) => AMP + L-Aspartyl-tRNA(Asp) + Diphosphate  (cytosol)
   Genes: PP_1213

4. Cysteinyl tRNA synthetase, EC 6.1.1.16
   ATP + L-Cysteine + TRNA(Cys) => AMP + L-Cysteinyl-tRNA(Cys) + Diphosphate  (cytosol)
   Genes: PP_2905

5. Glutaminyl tRNA synthetase, EC 6.1.1.18
   ATP + L-Glutamine + TRNA(Gln) => AMP + L-Glutaminyl-tRNA(Gln) + Diphosphate  (cytosol)
   Genes: PP_2904

6. Glycyl tRNA synthetase, EC 6.1.1.14
   ATP + Glycine + TRNA(Gly) => AMP + Glycyl-tRNA(Gly) + Diphosphate  (cytosol)
   Genes: PP_0060 and PP_0061

7. Histidyl tRNA synthetase, EC 6.1.1.21
   ATP + L-Histidine + TRNA(His) => AMP + L-Histidyl-tRNA(His) + Diphosphate  (cytosol)
   Genes: PP_0854

8. Isoleucyl tRNA synthetase, EC 6.1.1.5
   ATP + L-Isoleucine + TRNA(Ile) => AMP + L-Isoleucyl-tRNA(Ile) + Diphosphate  (cytosol)
   Genes: PP_0603

9. Leucyl tRNA synthetase, EC 6.1.1.4
   ATP + L-Leucine + TRNA(Leu) => AMP + L-Leucyl-tRNA(Leu) + Diphosphate  (cytosol)
   Genes: PP_4794

10. Lysyl tRNA synthetase, EC 6.1.1.6
   ATP + L-Lysine + TRNA(Lys) => AMP + L-Lysine-tRNA (Lys) + Diphosphate  (cytosol)
   Genes: PP_1496

11. Methionyl tRNA synthetase, EC 6.1.1.10
   ATP + L-Methionine + TRNA(Met) => AMP + L-Methionyl-tRNA (Met) + Diphosphate  (cytosol)
   Genes: PP_1097

12. Methionyl tRNA formyltransferase, EC 2.1.2.9
   10-Formyltetrahydrofolate + L-Methionyl-tRNA (Met) => N-Formylmethionyl-tRNA + H+ + 5,6,7,8-Tetrahydrofolate  (cytosol)
   Genes: PP_0067

13. Phenylalanyl tRNA synthetase, EC 6.1.1.20
   ATP + L-Phenylalanine + TRNA(Phe) => AMP + L-Phenylalanyl-tRNA(Phe) + Diphosphate  (cytosol)
   Genes: PP_2469 and PP_2470

14. Prolyl tRNA synthetase, EC 6.1.1.15
   ATP + L-Proline + TRNA(Pro) => AMP + Diphosphate + L-Prolyl-tRNA(Pro)  (cytosol)
   Genes: PP_1205

15. Seryl tRNA synthetase, EC 6.1.1.11
   ATP + L-Serine + TRNA(Ser) => AMP + Diphosphate + L-Seryl-tRNA(Ser)  (cytosol)
   Genes: PP_4000

16. Seryl tRNA synthetase selenocystein, EC 6.1.1.11
   ATP + L-Serine + TRNA(SeCys) => AMP + Diphosphate + L-Seryl-tRNA(Sec)  (cytosol)
   Genes: PP_4000

17. selenocysteine synthase, EC 2.9.1.1
   Selenophosphate + L-Seryl-tRNA(Sec) => H+ + Phosphate + L-Selenocysteinyl-tRNA(Sec)  (cytosol)
   Genes: selA [PP_0493]

18. Threonyl tRNA synthetase, EC 6.1.1.3
   ATP + L-Threonine + TRNA(Thr) => AMP + Diphosphate + L-Threonyl-tRNA(Thr)  (cytosol)
   Genes: PP_2465

19. Tryptophanyl tRNA synthetase, EC 6.1.1.2
   ATP + TRNA(Trp) + L-Tryptophan => AMP + Diphosphate + L-Tryptophanyl-tRNA(Trp)  (cytosol)
   Genes: PP_1311

20. tyrosyl tRNA synthetase, EC 6.1.1.1
   ATP + TRNA(Tyr) + L-Tyrosine => AMP + Diphosphate + L-Tyrosyl-tRNA(Tyr)  (cytosol)
   Genes: PP_0436

21. Valyl tRNA synthetase, EC 6.1.1.9
   ATP + TRNA(Val) + L-Valine => AMP + Diphosphate + L-Valyl-tRNA(Val)  (cytosol)
   Genes: PP_0977

Genes: PP_4474, PP_5089, PP_1213, PP_2905, PP_0067, PP_2904, PP_0060, PP_0061, PP_0854, PP_0603, PP_4794, PP_1496, PP_1097, PP_2469, PP_2470, PP_1205, selA, PP_4000, PP_2465, PP_1311, PP_0436, PP_0977

Subsystem: tRNA charging